Pathway: Base excision repair - Escherichia coli APEC O1 (APEC)
KEGG pathway ecv03410
Organism: Escherichia coli APEC O1 (APEC) (Prokaryotes > Bacteria > Enterobacteria > Escherichia)
Derived from the reference map by orthology, which does not show that the pathway is active here.
Class: Genetic Information Processing > Replication and repair

Base excision repair (BER) is the predominant DNA damage repair pathway for the processing of small base lesions, derived from oxidation and alkylation damages. BER is normally defined as DNA repair initiated by lesion-specific DNA glycosylases and completed by either of the two sub-pathways: short-patch BER where only one nucleotide is replaced and long-patch BER where 2-13 nucleotides are replaced. Each sub-pathway of BER relies on the formation of protein complexes that assemble at the site of the DNA lesion and facilitate repair in a coordinated fashion. This process of complex formation appears to provide an increase in specificity and efficiency to the BER pathway, thereby facilitating the maintenance of genome integrity by preventing the accumulation of highly toxic repair intermediates.

Genes:
* nth (APECO1_716): endonuclease III; specific for apurinic and/or apyrimidinic sites [K10773; EC 3.2.2.-, 4.2.99.18]
* ung (APECO1_3952): uracil-DNA-glycosylase [K03648; EC 3.2.2.27]
* mutY (APECO1_3560): A/G-specific adenine glycosylase [K03575; EC 3.2.2.31]
* mutM (APECO1_2824): formamidopyrimidine-DNA glycosylase [K10563; EC 3.2.2.23, 4.2.99.18]
* nei (APECO1_1361): endonuclease VIII [K05522; EC 3.2.2.-, 4.2.99.18]
* alkA (APECO1_1159): 3-methyl-adenine DNA glycosylase II [K01247; EC 3.2.2.21]
* tag (APECO1_2899): 3-methyl-adenine DNA glycosylase I, constitutive [K01246; EC 3.2.2.20]
* ygjF (APECO1_3347): G/U mismatch-specific DNA glycosylase [K03649; EC 3.2.2.28]
* xthA (APECO1_818): exodeoxyribonuclease III [K01142; EC 3.1.11.2]
* yeiH (APECO1_4393): conserved hypothetical protein [K01151; EC 3.1.21.2]
* polA (APECO1_2598): DNA polymerase I [K02335; EC 2.7.7.7]
* APECO1_3635: single-stranded-DNA-specific exonuclease RecJ [K07462; EC 3.1.-.-]
* yicF (APECO1_2814): NAD-dependent DNA ligase [K01972; EC 6.5.1.2]
* ligA (APECO1_4135): NAD-dependent DNA ligase LigA [K01972; EC 6.5.1.2]
